AGORA2 Streptococcus pneumoniae G54: Nucleotide salvage pathway
Organism: Streptococcus pneumoniae G54
4 reactions and 4 genes.

reaction | equation | compartment | EC | gene rule | PMID
Adenine Phosphoribosyltransferase | Adenine + 5-Phospho-alpha-D-ribose 1-diphosphate → AMP + Diphosphate | cytosol | 2.4.2.7, 2.4.2.8 | g.1878.peg.19 | -
Guanine Phosphoribosyltransferase | Guanine + 5-Phospho-alpha-D-ribose 1-diphosphate → GMP + Diphosphate | cytosol | 2.4.2.22, 2.4.2.7, 2.4.2.8 | g.1878.peg.749 | -
Hypoxanthine Phosphoribosyltransferase (Hypoxanthine) | Hypoxanthine + 5-Phospho-alpha-D-ribose 1-diphosphate → IMP + Diphosphate | cytosol | 2.4.2.8 | g.1878.peg.749 | -
uracil phosphoribosyltransferase | 5-Phospho-alpha-D-ribose 1-diphosphate + uracil → Diphosphate + UMP | cytosol | 2.4.2.9 | g.1878.peg.264 and (g.1878.peg.264 or g.1878.peg.1572) | -